Pathway: Inositol phosphate metabolism - Diaphorobacter sp. LI3
KEGG pathway dil00562
Organism: Diaphorobacter sp. LI3
Genes are placed on KEGG's reference pathway by orthology. The organism may not use every step.
Only part of this genome's gene assignments is listed here.
Class: Metabolism > Carbohydrate metabolism

Reactions:
- Glycerone phosphate => D-Glyceraldehyde 3-phosphate. D-Glyceraldehyde 3-phosphate <=> Glycerone phosphate (R01015, EC 5.3.1.1). Catalysed by triosephosphate isomerase (TIM): tpiA (MRB47_13945).
